One subsystem of ModelinRefCondition_hgbam_c (bgoli/cbmpy-dev), a genome-scale metabolic model of an organism or community that the file does not name: 13 reactions.
The model file names no subsystems; reactions are grouped by the subsystem or pathway that their identifiers have in BiGG, VMH, KEGG or MetaCyc, so a group may be only a fragment of its pathway.

reaction | equation | compartment | EC | gene rule | PMID
Geranylgeranyl-diphosphate_geranylgeranyl-diphosphate geranylgeranyltransferase | 2 Geranylgeranyl diphosphate → Diphosphate + Prephytoene diphosphate | cytosol | 2.5.1.32, 2.5.1.99 | - | -
prephytoene diphosphate_geranylgeranyl-diphosphategeranylgeranyltransferase | Prephytoene diphosphate → Diphosphate + Phytoene | cytosol | - | - | -
Phytoene dehydrogenase | NAD+ + Phytoene → H+ + NADH + Phytofluene | cytosol | - | - | -
Phytofluene dehydrogenase(2) | NADP+ + Phytofluene → H+ + NADPH + zeta-Carotene | cytosol | - | - | -
zeta-carotene desaturase | H+ + O2 + NADPH + zeta-Carotene → 2 H2O + NADP+ + Neurosporene | cytosol | - | - | -
zeta-carotene desaturase(2) | H+ + O2 + NADPH + Neurosporene → 2 H2O + NADP+ + Lycopene | cytosol | - | - | -
Lycopene cyclase | Lycopene → gamma-Carotene | cytosol | 5.5.1.19 | - | -
gamma carotene bcyclase | gamma-Carotene → beta-Carotene | cytosol | 5.5.1.19 | - | -
beta-carotene ketolase | O2 + beta-Carotene → H2O + Echinenone | cytosol | 1.13.99, 1.14.99 | - | -
beta-carotene hydroxylase | H+ + O2 + NADPH + beta-Carotene → H2O + NADP+ + beta-Cryptoxanthin | cytosol | - | - | -
beta-carotene hydroxylase | H+ + O2 + NADPH + beta-Cryptoxanthin → H2O + NADP+ + Zeaxanthin | cytosol | - | - | -
Phytofluene dehydrogenase | NAD+ + Phytofluene → H+ + NADH + zeta-Carotene | cytosol | - | - | -
Phytoene dehydrogenase(2) | NADP+ + Phytoene → H+ + NADPH + Phytofluene | cytosol | - | - | -

Subsystem: Carotenoid biosynthesis